One subsystem of Citrobacter_portucalensis_Metacyc (JunGeng/Microbiota-D3), a genome-scale metabolic model of Citrobacter portucalensis: 4 reactions and 4 genes.

- GTP + alpha-D-mannose 1-phosphate + H+ → GDP-alpha-D-mannose + diphosphate in the system. GDP-D-mannose pyrophosphorylase;mannose-1-phosphate-guanyltransferase;mannose-1-phosphate guanylyltransferase (EC 2.7.7.13), encoded by WP_079934591.1.
- alpha-D-mannose 1-phosphate ⇌ D-mannose-6-phosphate in the system. phosphomannomutase;phosphomannose mutase (EC 5.4.2.8), encoded by WP_079934507.1.
- D-mannose-6-phosphate ⇌ beta-D-fructofuranose 6-phosphate in the system. phosphomannose isomerase;mannose-6-phosphate isomerase (EC 5.3.1.8), encoded by WP_079933990.1.
- D-glucose-6-phosphate ⇌ beta-D-fructofuranose 6-phosphate in the system. phosphohexose isomerase;phosphoglucose isomerase;glucose-6-phosphate isomerase;Glucose-6-phosphate isomerase;glucose 6-phosphate isomerase (EC 5.3.1.9), encoded by pgi [WP_003826559.1].

Subsystem: GDP-mannose biosynthesis